# Biosynthesis of secondary metabolites - Neurospora crassa (part 1 of 3)
KEGG pathway ncr01110
Organism: Neurospora crassa (Eukaryotes > Fungi > Ascomycetes > Sordariomycetes)
Projected from a reference pathway through KEGG orthologs, so not all of it need apply to this organism.
Class: Pathway map

## Ergocalciferol biosynthesis, FPP => ergosterol/ergocalciferol (module M00102, complete in this genome)
1) trans,trans-Farnesyl diphosphate <=> Presqualene diphosphate. 2 trans,trans-Farnesyl diphosphate <=> Diphosphate + Presqualene diphosphate (R00702, EC 2.5.1.21). Catalysed by farnesyl-diphosphate farnesyltransferase: NCU06054.
2) Presqualene diphosphate <=> Squalene. Presqualene diphosphate + NADPH + H+ <=> Diphosphate + Squalene + NADP+ (R02872, EC 2.5.1.21). Catalysed by farnesyl-diphosphate farnesyltransferase: NCU06054.
3) Squalene <=> (S)-2,3-Epoxysqualene. Squalene + Oxygen + [Reduced NADPH---hemoprotein reductase] <=> (S)-2,3-Epoxysqualene + [Oxidized NADPH---hemoprotein reductase] + H2O (R02874, EC 1.14.14.17). Catalysed by squalene monooxygenase: NCU08280.
4) (S)-2,3-Epoxysqualene <=> Lanosterol (R03199, EC 5.4.99.7). Catalysed by lanosterol synthase: NCU01119.
5) Lanosterol <=> 4,4-Dimethyl-5alpha-cholesta-8,14,24-trien-3beta-ol. Lanosterol + 3 [Reduced NADPH---hemoprotein reductase] + 3 Oxygen <=> 4,4-Dimethyl-5alpha-cholesta-8,14,24-trien-3beta-ol + Formate + 3 [Oxidized NADPH---hemoprotein reductase] + 4 H2O (R05640, EC 1.14.14.154). Catalysed by sterol 14alpha-demethylase: NCU02624.
6) 4,4-Dimethyl-5alpha-cholesta-8,14,24-trien-3beta-ol <=> 14-Demethyllanosterol. 14-Demethyllanosterol + NADP+ <=> 4,4-Dimethyl-5alpha-cholesta-8,14,24-trien-3beta-ol + NADPH + H+ (R05639, EC 1.3.1.70). Catalysed by Delta14-sterol reductase: erg-3 (NCU08762).
7) 14-Demethyllanosterol <=> 4alpha-Methylzymosterol-4-carboxylate. 14-Demethyllanosterol + 6 Ferrocytochrome b5 + 3 Oxygen + 6 H+ <=> 4alpha-Methylzymosterol-4-carboxylate + 6 Ferricytochrome b5 + 4 H2O (R07509, EC 1.14.18.9). Catalysed by methylsterol monooxygenase: NCU06402.
8) 4alpha-Methylzymosterol-4-carboxylate <=> 3-Keto-4-methylzymosterol. 4alpha-Methylzymosterol-4-carboxylate + NADP+ <=> 3-Keto-4-methylzymosterol + NADPH + H+ + CO2 (R07494, EC 1.1.1.170). Catalysed by sterol-4alpha-carboxylate 3-dehydrogenase (decarboxylating): NCU02693.
9) 3-Keto-4-methylzymosterol <=> 4alpha-Methylzymosterol. 3-Keto-4-methylzymosterol + NADPH + H+ <=> 4alpha-Methylzymosterol + NADP+ (R07495, EC 1.1.1.270). Catalysed by 3-keto steroid reductase: NCU05991.
10) 4alpha-Methylzymosterol <=> 4alpha-Carboxy-5alpha-cholesta-8,24-dien-3beta-ol. 4alpha-Methylzymosterol + 6 Ferrocytochrome b5 + 3 Oxygen + 6 H+ <=> 4alpha-Carboxy-5alpha-cholesta-8,24-dien-3beta-ol + 6 Ferricytochrome b5 + 4 H2O (R12403, EC 1.14.18.9). Catalysed by methylsterol monooxygenase: NCU06402.
11) 4alpha-Carboxy-5alpha-cholesta-8,24-dien-3beta-ol <=> Zymosterone. 4alpha-Carboxy-5alpha-cholesta-8,24-dien-3beta-ol + NADP+ <=> Zymosterone + NADPH + H+ + CO2 (R12404, EC 1.1.1.170). Catalysed by sterol-4alpha-carboxylate 3-dehydrogenase (decarboxylating): NCU02693.
12) Zymosterone <=> Zymosterol. Zymosterone + NADPH + H+ <=> Zymosterol + NADP+ (R12405, EC 1.1.1.270). Catalysed by 3-keto steroid reductase: NCU05991.
13) Zymosterol <=> Fecosterol. S-Adenosyl-L-methionine + Zymosterol <=> S-Adenosyl-L-homocysteine + Fecosterol (R04427, EC 2.1.1.41). Catalysed by sterol 24-C-methyltransferase: NCU02502, erg-4 (NCU03006).
14) Fecosterol <=> Episterol (R07497). Catalysed by C-8 sterol isomerase: erg-1 (NCU04156).
15) Episterol <=> 5-Dehydroepisterol. Episterol + 2 Ferrocytochrome b5 + Oxygen + 2 H+ <=> 5-Dehydroepisterol + 2 Ferricytochrome b5 + 2 H2O (R07491, EC 1.14.19.20). Catalysed by Delta7-sterol 5-desaturase: NCU04983, NCU06207.
16) 5-Dehydroepisterol <=> Ergosta-5,7,22,24(28)-tetraen-3beta-ol. 5-Dehydroepisterol + NADPH + H+ + Oxygen <=> Ergosta-5,7,22,24(28)-tetraen-3beta-ol + NADP+ + 2 H2O (R07506, EC 1.14.19.41). Catalysed by sterol 22-desaturase: NCU05278.
17) Ergosta-5,7,22,24(28)-tetraen-3beta-ol <=> Ergosterol. Ergosterol + NADP+ <=> Ergosta-5,7,22,24(28)-tetraen-3beta-ol + NADPH + H+ (R05641, EC 1.3.1.71). Catalysed by Delta24(24(1))-sterol reductase: NCU01333.
18) Ergosterol => Vitamin D2. Ergosterol + hn <=> Vitamin D2 (R03677). Non-enzymatic.

## Valine/isoleucine biosynthesis, pyruvate => valine / 2-oxobutanoate => isoleucine (module M00019, complete in this genome)
1) Pyruvate <=> (S)-2-Acetolactate. (S)-2-Acetolactate + CO2 <=> 2 Pyruvate (R00226, EC 2.2.1.6). Catalysed by acetolactate synthase I/II/III large subunit: NCU07982; acetolactate synthase I/III small subunit: ilv-4 (NCU01666).
2) (S)-2-Acetolactate <=> 3-Hydroxy-3-methyl-2-oxobutanoic acid (R05071, EC 1.1.1.86). Catalysed by ketol-acid reductoisomerase: ilv-2 (NCU03608).
3) 3-Hydroxy-3-methyl-2-oxobutanoic acid <=> (R)-2,3-Dihydroxy-3-methylbutanoate. (R)-2,3-Dihydroxy-3-methylbutanoate + NADP+ <=> 3-Hydroxy-3-methyl-2-oxobutanoic acid + NADPH + H+ (R04440, EC 1.1.1.86). Catalysed by ketol-acid reductoisomerase: ilv-2.
* Alternative to steps 2-3: (S)-2-Acetolactate => (R)-2,3-Dihydroxy-3-methylbutanoate. (R)-2,3-Dihydroxy-3-methylbutanoate + NADP+ <=> (S)-2-Acetolactate + NADPH + H+ (R04439, EC 1.1.1.86). Catalysed by ketol-acid reductoisomerase: ilv-2.
4) (R)-2,3-Dihydroxy-3-methylbutanoate <=> 3-Methyl-2-oxobutanoic acid. (R)-2,3-Dihydroxy-3-methylbutanoate <=> 3-Methyl-2-oxobutanoic acid + H2O (R04441, EC 4.2.1.9). Catalysed by dihydroxy-acid dehydratase: NCU04579, NCU05683.
5) 3-Methyl-2-oxobutanoic acid <=> L-Valine. L-Valine + 2-Oxoglutarate <=> 3-Methyl-2-oxobutanoic acid + L-Glutamate (R01214, EC 2.6.1.42). Catalysed by branched-chain amino acid aminotransferase: NCU00792, NCU04292, ilv-6 (NCU04754).
6) New starting compound: 2-Oxobutanoate <=> (S)-2-Aceto-2-hydroxybutanoate. Pyruvate + 2-Oxobutanoate <=> (S)-2-Aceto-2-hydroxybutanoate + CO2 (R08648, EC 2.2.1.6). Catalysed by acetolactate synthase I/II/III large subunit: NCU07982; acetolactate synthase I/III small subunit: ilv-4.
7) (S)-2-Aceto-2-hydroxybutanoate <=> (R)-3-Hydroxy-3-methyl-2-oxopentanoate (R05069, EC 1.1.1.86). Catalysed by ketol-acid reductoisomerase: ilv-2.
8) (R)-3-Hydroxy-3-methyl-2-oxopentanoate <=> (R)-2,3-Dihydroxy-3-methylpentanoate. (R)-2,3-Dihydroxy-3-methylpentanoate + NADP+ <=> (R)-3-Hydroxy-3-methyl-2-oxopentanoate + NADPH + H+ (R05068, EC 1.1.1.86). Catalysed by ketol-acid reductoisomerase: ilv-2.
9) (R)-2,3-Dihydroxy-3-methylpentanoate <=> (S)-3-Methyl-2-oxopentanoic acid. (R)-2,3-Dihydroxy-3-methylpentanoate <=> (S)-3-Methyl-2-oxopentanoic acid + H2O (R05070, EC 4.2.1.9). Catalysed by dihydroxy-acid dehydratase: NCU04579, NCU05683.
10) (S)-3-Methyl-2-oxopentanoic acid <=> L-Isoleucine. L-Isoleucine + 2-Oxoglutarate <=> (S)-3-Methyl-2-oxopentanoic acid + L-Glutamate (R02199, EC 2.6.1.42). Catalysed by branched-chain amino acid aminotransferase: NCU00792, NCU04292, ilv-6.

## Histidine biosynthesis, PRPP => histidine (module M00026, complete in this genome)
1) 5-Phospho-alpha-D-ribose 1-diphosphate <=> 1-(5-Phospho-D-ribosyl)-ATP. 1-(5-Phospho-D-ribosyl)-ATP + Diphosphate <=> ATP + 5-Phospho-alpha-D-ribose 1-diphosphate (R01071, EC 2.4.2.17). Catalysed by ATP phosphoribosyltransferase: his-2 (NCU09320).
2) 1-(5-Phospho-D-ribosyl)-ATP <=> Phosphoribosyl-AMP. 1-(5-Phospho-D-ribosyl)-ATP + H2O <=> Phosphoribosyl-AMP + Diphosphate (R04035, EC 3.6.1.31). Catalysed by phosphoribosyl-ATP pyrophosphohydrolase / phosphoribosyl-AMP cyclohydrolase / histidinol dehydrogenase: his-3 (NCU03139).
3) Phosphoribosyl-AMP <=> 5-(5-Phospho-D-ribosylaminoformimino)-1-(5-phosphoribosyl)-imidazole-4-carboxamide. Phosphoribosyl-AMP + H2O <=> 5-(5-Phospho-D-ribosylaminoformimino)-1-(5-phosphoribosyl)-imidazole-4-carboxamide (R04037, EC 3.5.4.19). Catalysed by phosphoribosyl-ATP pyrophosphohydrolase / phosphoribosyl-AMP cyclohydrolase / histidinol dehydrogenase: his-3.
4) 5-(5-Phospho-D-ribosylaminoformimino)-1-(5-phosphoribosyl)-imidazole-4-carboxamide <=> N-(5'-Phospho-D-1'-ribulosylformimino)-5-amino-1-(5''-phospho-D-ribosyl)-4-imidazolecarboxamide (R04640, EC 5.3.1.16). Catalysed by phosphoribosylformimino-5-aminoimidazole carboxamide ribotide isomerase: his-7 (NCU00150).
5) N-(5'-Phospho-D-1'-ribulosylformimino)-5-amino-1-(5''-phospho-D-ribosyl)-4-imidazolecarboxamide <=> D-erythro-1-(Imidazol-4-yl)glycerol 3-phosphate. N-(5'-Phospho-D-1'-ribulosylformimino)-5-amino-1-(5''-phospho-D-ribosyl)-4-imidazolecarboxamide + L-Glutamine <=> D-erythro-1-(Imidazol-4-yl)glycerol 3-phosphate + 1-(5'-Phosphoribosyl)-5-amino-4-imidazolecarboxamide + L-Glutamate (R04558, EC 4.3.2.10). Catalysed by imidazole glycerol-phosphate synthase: his-6 (NCU07156).
6) D-erythro-1-(Imidazol-4-yl)glycerol 3-phosphate <=> 3-(Imidazol-4-yl)-2-oxopropyl phosphate. D-erythro-1-(Imidazol-4-yl)glycerol 3-phosphate <=> 3-(Imidazol-4-yl)-2-oxopropyl phosphate + H2O (R03457, EC 4.2.1.19). Catalysed by imidazoleglycerol-phosphate dehydratase: NCU01300.
7) 3-(Imidazol-4-yl)-2-oxopropyl phosphate <=> L-Histidinol phosphate. L-Histidinol phosphate + 2-Oxoglutarate <=> 3-(Imidazol-4-yl)-2-oxopropyl phosphate + L-Glutamate (R03243, EC 2.6.1.9). Catalysed by histidinol-phosphate aminotransferase: NCU06360.
8) L-Histidinol phosphate <=> L-Histidinol. L-Histidinol phosphate + H2O <=> L-Histidinol + Orthophosphate (R03013, EC 3.1.3.15). Catalysed by histidinol-phosphatase (PHP family): NCU06974.
9) L-Histidinol <=> L-Histidinal. L-Histidinol + NAD+ <=> L-Histidinal + NADH + H+ (R03012, EC 1.1.1.23). Catalysed by phosphoribosyl-ATP pyrophosphohydrolase / phosphoribosyl-AMP cyclohydrolase / histidinol dehydrogenase: his-3.
10) L-Histidinal <=> L-Histidine. L-Histidinal + H2O + NAD+ <=> L-Histidine + NADH + H+ (R01163, EC 1.1.1.23). Catalysed by phosphoribosyl-ATP pyrophosphohydrolase / phosphoribosyl-AMP cyclohydrolase / histidinol dehydrogenase: his-3.

## Heme biosynthesis, animals and fungi, glycine => heme (module M00868, complete in this genome)
1) Glycine <=> 5-Aminolevulinate. Succinyl-CoA + Glycine <=> 5-Aminolevulinate + CoA + CO2 (R00830, EC 2.3.1.37). Catalysed by 5-aminolevulinate synthase: NCU06189.
2) 5-Aminolevulinate <=> Porphobilinogen. 2 5-Aminolevulinate <=> Porphobilinogen + 2 H2O (R00036, EC 4.2.1.24). Catalysed by porphobilinogen synthase: NCU01013.
3) Porphobilinogen <=> Hydroxymethylbilane. 4 Porphobilinogen + H2O <=> Hydroxymethylbilane + 4 Ammonia (R00084, EC 2.5.1.61). Catalysed by hydroxymethylbilane synthase: NCU10292.
4) Hydroxymethylbilane <=> Uroporphyrinogen III. Hydroxymethylbilane <=> Uroporphyrinogen III + H2O (R03165, EC 4.2.1.75). Catalysed by uroporphyrinogen-III synthase: NCU02395.
5) Uroporphyrinogen III <=> Coproporphyrinogen III. Uroporphyrinogen III <=> Coproporphyrinogen III + 4 CO2 (R03197, EC 4.1.1.37). Catalysed by uroporphyrinogen decarboxylase: NCU02771.
6) Coproporphyrinogen III <=> Protoporphyrinogen IX. Coproporphyrinogen III + Oxygen <=> Protoporphyrinogen IX + 2 CO2 + 2 H2O (R03220, EC 1.3.3.3). Catalysed by coproporphyrinogen III oxidase: NCU01546.
7) Protoporphyrinogen IX <=> Protoporphyrin. Protoporphyrinogen IX + 3 Oxygen <=> Protoporphyrin + 3 Hydrogen peroxide (R03222, EC 1.3.3.4). Catalysed by protoporphyrinogen/coproporphyrinogen III oxidase: NCU16396.
8) Protoporphyrin <=> Heme. Protoporphyrin + Fe2+ <=> Heme + 2 H+ (R00310, EC 4.98.1.1). Catalysed by protoporphyrin/coproporphyrin ferrochelatase: NCU08291.

## Shikimate pathway, phosphoenolpyruvate + erythrose-4P => chorismate (module M00022, complete in this genome)
1) Phosphoenolpyruvate + D-Erythrose 4-phosphate <=> 2-Dehydro-3-deoxy-D-arabino-heptonate 7-phosphate. Phosphoenolpyruvate + D-Erythrose 4-phosphate + H2O <=> 2-Dehydro-3-deoxy-D-arabino-heptonate 7-phosphate + Orthophosphate (R01826, EC 2.5.1.54). Catalysed by 3-deoxy-7-phosphoheptulonate synthase: aro-8 (NCU02785), aro-6 (NCU05548), aro-7 (NCU09817).
2) 2-Dehydro-3-deoxy-D-arabino-heptonate 7-phosphate <=> 3-Dehydroquinate. 2-Dehydro-3-deoxy-D-arabino-heptonate 7-phosphate <=> 3-Dehydroquinate + Orthophosphate (R03083, EC 4.2.3.4). Catalysed by pentafunctional AROM polypeptide: aro-1 (NCU01632).
3) 3-Dehydroquinate <=> 3-Dehydroshikimate. 3-Dehydroquinate <=> 3-Dehydroshikimate + H2O (R03084, EC 4.2.1.10). Catalysed by 3-dehydroquinate dehydratase I: NCU04298; 3-dehydroquinate dehydratase II: qa-2 (NCU06023); pentafunctional AROM polypeptide: aro-1.
4) 3-Dehydroshikimate <=> Shikimate. Shikimate + NADP+ <=> 3-Dehydroshikimate + NADPH + H+ (R02413, EC 1.1.1.25). Catalysed by pentafunctional AROM polypeptide: aro-1.
5) Shikimate <=> Shikimate 3-phosphate. ATP + Shikimate <=> ADP + Shikimate 3-phosphate (R02412, EC 2.7.1.71). Catalysed by pentafunctional AROM polypeptide: aro-1.
6) Shikimate 3-phosphate <=> 5-O-(1-Carboxyvinyl)-3-phosphoshikimate. Phosphoenolpyruvate + Shikimate 3-phosphate <=> Orthophosphate + 5-O-(1-Carboxyvinyl)-3-phosphoshikimate (R03460, EC 2.5.1.19). Catalysed by pentafunctional AROM polypeptide: aro-1.
7) 5-O-(1-Carboxyvinyl)-3-phosphoshikimate <=> Chorismate. 5-O-(1-Carboxyvinyl)-3-phosphoshikimate <=> Chorismate + Orthophosphate (R01714, EC 4.2.3.5). Catalysed by chorismate synthase: aro-3 (NCU05420).

## C5 isoprenoid biosynthesis, mevalonate pathway (module M00095, complete in this genome)
1) Acetyl-CoA <=> Acetoacetyl-CoA. 2 Acetyl-CoA <=> CoA + Acetoacetyl-CoA (R00238, EC 2.3.1.16, 2.3.1.9). Catalysed by acetyl-CoA C-acetyltransferase: NCU02571, NCU09732; acetyl-CoA acyltransferase 1: NCU04796, NCU05558, NCU09646.
2) Acetoacetyl-CoA + Acetyl-CoA <=> (S)-3-Hydroxy-3-methylglutaryl-CoA. (S)-3-Hydroxy-3-methylglutaryl-CoA + CoA <=> Acetyl-CoA + H2O + Acetoacetyl-CoA (R01978, EC 2.3.3.10). Catalysed by hydroxymethylglutaryl-CoA synthase: NCU03922.
3) (S)-3-Hydroxy-3-methylglutaryl-CoA <=> (R)-Mevalonate. (R)-Mevalonate + CoA + 2 NADP+ <=> (S)-3-Hydroxy-3-methylglutaryl-CoA + 2 NADPH + 2 H+ (R02082, EC 1.1.1.34). Catalysed by hydroxymethylglutaryl-CoA reductase (NADPH): NCU00712.
4) (R)-Mevalonate <=> (R)-5-Phosphomevalonate. ATP + (R)-Mevalonate <=> ADP + (R)-5-Phosphomevalonate (R02245, EC 2.7.1.36). Catalysed by mevalonate kinase: NCU03633.
5) (R)-5-Phosphomevalonate <=> (R)-5-Diphosphomevalonate. ATP + (R)-5-Phosphomevalonate <=> ADP + (R)-5-Diphosphomevalonate (R03245, EC 2.7.4.2). Catalysed by phosphomevalonate kinase: NCU08671.
6) (R)-5-Diphosphomevalonate <=> Isopentenyl diphosphate. ATP + (R)-5-Diphosphomevalonate <=> ADP + Orthophosphate + Isopentenyl diphosphate + CO2 (R01121, EC 4.1.1.33). Catalysed by diphosphomevalonate decarboxylase: NCU11381.
7) Isopentenyl diphosphate <=> Dimethylallyl diphosphate (R01123, EC 5.3.3.2). Catalysed by isopentenyl-diphosphate Delta-isomerase: NCU07719.

## Tryptophan biosynthesis, chorismate => tryptophan (module M00023, complete in this genome)
1) Chorismate <=> Anthranilate. Chorismate + Ammonia <=> Anthranilate + Pyruvate + H2O (R00985, EC 4.1.3.27). Catalysed by anthranilate synthase component I: trp-2 (NCU05129); anthranilate synthase / indole-3-glycerol phosphate synthase / phosphoribosylanthranilate isomerase: trp-1 (NCU00200). Alternatively: Chorismate + L-Glutamine <=> Anthranilate + Pyruvate + L-Glutamate (R00986, EC 4.1.3.27). Catalysed by anthranilate synthase component I: trp-2; anthranilate synthase / indole-3-glycerol phosphate synthase / phosphoribosylanthranilate isomerase: trp-1.
2) Anthranilate <=> N-(5-Phospho-D-ribosyl)anthranilate. N-(5-Phospho-D-ribosyl)anthranilate + Diphosphate <=> Anthranilate + 5-Phospho-alpha-D-ribose 1-diphosphate (R01073, EC 2.4.2.18). Catalysed by anthranilate phosphoribosyltransferase: trp-4 (NCU04411).
3) N-(5-Phospho-D-ribosyl)anthranilate <=> 1-(2-Carboxyphenylamino)-1-deoxy-D-ribulose 5-phosphate (R03509, EC 5.3.1.24). Catalysed by anthranilate synthase / indole-3-glycerol phosphate synthase / phosphoribosylanthranilate isomerase: trp-1.
4) 1-(2-Carboxyphenylamino)-1-deoxy-D-ribulose 5-phosphate <=> Indoleglycerol phosphate. 1-(2-Carboxyphenylamino)-1-deoxy-D-ribulose 5-phosphate <=> Indoleglycerol phosphate + CO2 + H2O (R03508, EC 4.1.1.48). Catalysed by anthranilate synthase / indole-3-glycerol phosphate synthase / phosphoribosylanthranilate isomerase: trp-1.
5) Indoleglycerol phosphate <=> L-Tryptophan. L-Serine + Indoleglycerol phosphate <=> L-Tryptophan + D-Glyceraldehyde 3-phosphate + H2O (R02722, EC 4.2.1.20). Catalysed by tryptophan synthase: trp-3 (NCU08409).

## Glyoxylate cycle (module M00012, complete in this genome)
1) Acetyl-CoA + Oxaloacetate <=> Citrate. Citrate + CoA <=> Acetyl-CoA + H2O + Oxaloacetate (R00351, EC 2.3.3.1, 2.3.3.5). Catalysed by citrate synthase: cit-1 (NCU01692); 2-methylcitrate synthase: tca-2 (NCU02482).
2) Citrate <=> cis-Aconitate. Citrate <=> cis-Aconitate + H2O (R01325, EC 4.2.1.3). Catalysed by aconitate hydratase: tca-3 (NCU02366).
3) cis-Aconitate <=> Isocitrate. Isocitrate <=> cis-Aconitate + H2O (R01900, EC 4.2.1.3). Catalysed by aconitate hydratase: tca-3.
4) Isocitrate <=> Glyoxylate. Isocitrate <=> Succinate + Glyoxylate (R00479, EC 4.1.3.1). Catalysed by isocitrate/methylisocitrate lyase: NCU02481, acu-3 (NCU04230).
5) Acetyl-CoA + Glyoxylate <=> (S)-Malate. (S)-Malate + CoA <=> Acetyl-CoA + H2O + Glyoxylate (R00472, EC 2.3.3.9). Catalysed by malate synthase: acu-9 (NCU10007).
6) (S)-Malate <=> Oxaloacetate. (S)-Malate + NAD+ <=> Oxaloacetate + NADH + H+ (R00342, EC 1.1.1.37). Catalysed by malate dehydrogenase: tca-15 (NCU04899), tca-16 (NCU06211).

## Threonine biosynthesis, aspartate => homoserine => threonine (module M00018, complete in this genome)
1) L-Aspartate <=> 4-Phospho-L-aspartate. ATP + L-Aspartate <=> ADP + 4-Phospho-L-aspartate (R00480, EC 2.7.2.4). Catalysed by aspartate kinase: NCU04118.
2) 4-Phospho-L-aspartate <=> L-Aspartate 4-semialdehyde. L-Aspartate 4-semialdehyde + Orthophosphate + NADP+ <=> 4-Phospho-L-aspartate + NADPH + H+ (R02291, EC 1.2.1.11). Catalysed by aspartate-semialdehyde dehydrogenase: hom-1 (NCU00554).
3) L-Aspartate 4-semialdehyde <=> L-Homoserine. L-Homoserine + NAD+ <=> L-Aspartate 4-semialdehyde + NADH + H+ (R01773, EC 1.1.1.3). Catalysed by homoserine dehydrogenase: NCU03935. Alternatively: L-Homoserine + NADP+ <=> L-Aspartate 4-semialdehyde + NADPH + H+ (R01775, EC 1.1.1.3). Catalysed by homoserine dehydrogenase: NCU03935.
4) L-Homoserine <=> O-Phospho-L-homoserine. ATP + L-Homoserine <=> ADP + O-Phospho-L-homoserine (R01771, EC 2.7.1.39). Catalysed by homoserine kinase: thr-4 (NCU04277).
5) O-Phospho-L-homoserine <=> L-Threonine. O-Phospho-L-homoserine + H2O <=> L-Threonine + Orthophosphate (R01466, EC 4.2.3.1). Catalysed by threonine synthase: NCU03425.

## Lycopene biosynthesis, geranylgeranyl-PP => lycopene (module M00097, complete in this genome)
1) Geranylgeranyl diphosphate <=> Prephytoene diphosphate. 2 Geranylgeranyl diphosphate <=> Diphosphate + Prephytoene diphosphate (R02065, EC 2.5.1.32). Catalysed by 15-cis-phytoene synthase / lycopene beta-cyclase: al-2 (NCU00585).
2) Prephytoene diphosphate <=> 15-cis-Phytoene. Prephytoene diphosphate <=> Diphosphate + 15-cis-Phytoene (R04218, EC 2.5.1.32). Catalysed by 15-cis-phytoene synthase / lycopene beta-cyclase: al-2.
3) 15-cis-Phytoene <=> 15,9'-dicis-Phytofluene. Reaction R09653. No gene is listed for this step.
4) 15,9'-dicis-Phytofluene <=> 9,15,9'-tricis-zeta-Carotene. Reaction R09654. No gene is listed for this step.
5) 9,15,9'-tricis-zeta-Carotene <=> 9,9'-dicis-zeta-Carotene. Reaction R09655. No gene is listed for this step.
6) 9,9'-dicis-zeta-Carotene <=> 7,9,9'-tricis-Neurosporene. Reaction R09656. No gene is listed for this step.
7) 7,9,9'-tricis-Neurosporene <=> 7,9,7',9'-tetracis-Lycopene. Reaction R09658. No gene is listed for this step.
8) 7,9,7',9'-tetracis-Lycopene <=> Lycopene. Reaction R07512. No gene is listed for this step.
9) From the product of step 2: 15-cis-Phytoene <=> all-trans-Phytofluene. 15-cis-Phytoene + Acceptor <=> all-trans-Phytofluene + Reduced acceptor (R09692, EC 1.3.99.30). Catalysed by phytoene desaturase (3,4-didehydrolycopene-forming): al-1 (NCU00552).
10) all-trans-Phytofluene <=> all-trans-zeta-Carotene. all-trans-Phytofluene + Acceptor <=> all-trans-zeta-Carotene + Reduced acceptor (R04787, EC 1.3.99.30). Catalysed by phytoene desaturase (3,4-didehydrolycopene-forming): al-1.
11) all-trans-zeta-Carotene <=> all-trans-Neurosporene. all-trans-zeta-Carotene + Reduced acceptor + Oxygen <=> all-trans-Neurosporene + 2 H2O + Acceptor (R04798, EC 1.3.99.30). Catalysed by phytoene desaturase (3,4-didehydrolycopene-forming): al-1.
12) all-trans-Neurosporene <=> Lycopene. all-trans-Neurosporene + Reduced acceptor + Oxygen <=> Lycopene + Acceptor + 2 H2O (R04800, EC 1.3.99.30). Catalysed by phytoene desaturase (3,4-didehydrolycopene-forming): al-1.

## Leucine biosynthesis, 2-oxoisovalerate => 2-oxoisocaproate (module M00432, complete in this genome)
1) 3-Methyl-2-oxobutanoic acid + Acetyl-CoA <=> alpha-Isopropylmalate. alpha-Isopropylmalate + CoA <=> Acetyl-CoA + 3-Methyl-2-oxobutanoic acid + H2O (R01213, EC 2.3.3.13). Catalysed by 2-isopropylmalate synthase: leu-4 (NCU02010).
2) alpha-Isopropylmalate <=> (2R,3S)-3-Isopropylmalate. alpha-Isopropylmalate <=> 2-Isopropylmaleate + H2O (R03968, EC 4.2.1.33). Catalysed by 3-isopropylmalate dehydratase: leu-2 (NCU04385). Then: (2R,3S)-3-Isopropylmalate <=> 2-Isopropylmaleate + H2O (R04001, EC 4.2.1.33). Catalysed by 3-isopropylmalate dehydratase: leu-2.
3) (2R,3S)-3-Isopropylmalate => 4-Methyl-2-oxopentanoate. (2R,3S)-3-Isopropylmalate + NAD+ <=> (2S)-2-Isopropyl-3-oxosuccinate + NADH + H+ (R04426, EC 1.1.1.85). Catalysed by 3-isopropylmalate dehydrogenase: leu-1 (NCU06232). Then: 4-Methyl-2-oxopentanoate + CO2 <=> (2S)-2-Isopropyl-3-oxosuccinate (R01652). Non-enzymatic.

## Neurosporaxanthin biosynthesis, fungi, lycopene => neurosporaxanthin (module M01042, complete in this genome)
1) Lycopene <=> 3,4-Dehydrolycopene. Lycopene + Reduced acceptor + Oxygen <=> 3,4-Dehydrolycopene + Acceptor + H2O (R07518, EC 1.3.99.30). Catalysed by phytoene desaturase (3,4-didehydrolycopene-forming): al-1.
2) 3,4-Dehydrolycopene <=> Torulene (R10508, EC 5.5.1.19). Catalysed by 15-cis-phytoene synthase / lycopene beta-cyclase: al-2.
3) Torulene <=> 4'-Apo-beta,psi-caroten-4'-al. Torulene + Oxygen <=> 4'-Apo-beta,psi-caroten-4'-al + 3-Methyl-2-butenal (R09782, EC 1.13.11.59). Catalysed by torulene dioxygenase: cao-2 (NCU11424).
4) 4'-Apo-beta,psi-caroten-4'-al <=> Neurosporaxanthin. 4'-Apo-beta,psi-caroten-4'-al + NAD+ + H2O <=> Neurosporaxanthin + NADH + H+ (R09783, EC 1.2.1.82). Catalysed by beta-apo-4'-carotenal oxygenase: ylo-1 (NCU04013).

## Phenylalanine biosynthesis, chorismate => phenylpyruvate => phenylalanine (module M00024, complete in this genome)
1) Chorismate <=> Prephenate (R01715, EC 5.4.99.5). Catalysed by chorismate mutase: NCU07725.
2) Prephenate <=> Phenylpyruvate. Prephenate <=> Phenylpyruvate + H2O + CO2 (R01373, EC 4.2.1.51). Catalysed by prephenate dehydratase: NCU00409.
3) Phenylpyruvate <=> L-Phenylalanine. L-Phenylalanine + 2-Oxoglutarate <=> Phenylpyruvate + L-Glutamate (R00694, EC 2.6.1.1, 2.6.1.5, 2.6.1.57, 2.6.1.9). Catalysed by histidinol-phosphate aminotransferase: NCU06360; aromatic amino acid aminotransferase I / 2-aminoadipate transaminase: NCU09116; aspartate aminotransferase, cytoplasmic: NCU07941; aspartate aminotransferase, mitochondrial: NCU08411.

## C10-C20 isoprenoid biosynthesis, non-plant eukaryotes (module M00367, complete in this genome)
1) Dimethylallyl diphosphate + Isopentenyl diphosphate <=> Geranyl diphosphate. Dimethylallyl diphosphate + Isopentenyl diphosphate <=> Diphosphate + Geranyl diphosphate (R01658, EC 2.5.1.1). Catalysed by farnesyl diphosphate synthase: fpp (NCU01175); geranylgeranyl diphosphate synthase, type III: al-3 (NCU01427).
2) Geranyl diphosphate + Isopentenyl diphosphate <=> trans,trans-Farnesyl diphosphate. Geranyl diphosphate + Isopentenyl diphosphate <=> Diphosphate + trans,trans-Farnesyl diphosphate (R02003, EC 2.5.1.10). Catalysed by farnesyl diphosphate synthase: fpp; geranylgeranyl diphosphate synthase, type III: al-3.
3) trans,trans-Farnesyl diphosphate + Isopentenyl diphosphate <=> Geranylgeranyl diphosphate. trans,trans-Farnesyl diphosphate + Isopentenyl diphosphate <=> Diphosphate + Geranylgeranyl diphosphate (R02061, EC 2.5.1.29). Catalysed by geranylgeranyl diphosphate synthase, type III: al-3.

## Ferricrocin biosynthesis, ornithine => ferricrocin (module M01070, complete in this genome)
1) L-Ornithine => N5-Hydroxy-L-ornithine. L-Ornithine + NADPH + H+ + Oxygen <=> N5-Hydroxy-L-ornithine + NADP+ + H2O (R10789, EC 1.14.13.195, 1.14.13.196). Catalysed by L-ornithine N5-monooxygenase: NCU07117.
2) N5-Hydroxy-L-ornithine => N5-Acetyl-N5-hydroxy-L-ornithine. N5-Hydroxy-L-ornithine + Acetyl-CoA <=> N5-Acetyl-N5-hydroxy-L-ornithine + CoA (R13749, EC 2.3.1.-). Catalysed by N5-hydroxyornithine acetyltransferase: NCU08167.
3) N5-Acetyl-N5-hydroxy-L-ornithine => Ferricrocin. 3 N5-Acetyl-N5-hydroxy-L-ornithine + 2 Glycine + L-Serine <=> Ferricrocin (R13750). Catalysed by ferricrocin synthase: NCU07119.

## Heme biosynthesis, plants and bacteria, glutamate => heme (module M00121, partly present)
1) L-Glutamate <=> L-Glutamyl-tRNA(Glu). tRNA(Glu) + L-Glutamate + ATP <=> L-Glutamyl-tRNA(Glu) + Diphosphate + AMP (R05578, EC 6.1.1.17). Catalysed by glutamyl-tRNA synthetase: NCU00466, NCU08894.
2) L-Glutamyl-tRNA(Glu) <=> (S)-4-Amino-5-oxopentanoate. Reaction R04109. No gene is listed for this step.
3) (S)-4-Amino-5-oxopentanoate <=> 5-Aminolevulinate. 5-Aminolevulinate <=> (S)-4-Amino-5-oxopentanoate (R02272, EC 5.4.3.8). Catalysed by glutamate-1-semialdehyde 2,1-aminomutase: NCU09304.
4) 5-Aminolevulinate <=> Porphobilinogen. Reaction R00036 (NCU01013), as in step 2 of module M00868.
5) Porphobilinogen <=> Hydroxymethylbilane. Reaction R00084 (NCU10292), as in step 3 of module M00868.
6) Hydroxymethylbilane <=> Uroporphyrinogen III. Reaction R03165 (NCU02395), as in step 4 of module M00868.
7) Uroporphyrinogen III <=> Coproporphyrinogen III. Reaction R03197 (NCU02771), as in step 5 of module M00868.
8) Coproporphyrinogen III <=> Protoporphyrinogen IX. Reaction R03220 (NCU01546), as in step 6 of module M00868.
9) Protoporphyrinogen IX <=> Protoporphyrin. Reaction R03222 (NCU16396), as in step 7 of module M00868.
10) Protoporphyrin <=> Heme. Reaction R00310 (NCU08291), as in step 8 of module M00868.

## Photorespiration (module M00532, partly present)
1) D-Ribulose 1,5-bisphosphate <=> 2-Phosphoglycolate + 3-Phospho-D-glycerate. Reaction R03140. No gene is listed for this step.
2) 2-Phosphoglycolate <=> Glycolate. Reaction R01334. No gene is listed for this step.
3) Glycolate + Oxygen <=> Glyoxylate + Hydrogen peroxide. Reaction R00475. No gene is listed for this step.
4) Hydrogen peroxide <=> Oxygen. 2 Hydrogen peroxide <=> Oxygen + 2 H2O (R00009, EC 1.11.1.6). Catalysed by catalase: cat-3 (NCU00355), cat-4 (NCU05169), cat-1 (NCU08791).
5) From the product of step 3: Glyoxylate + L-Glutamate <=> 2-Oxoglutarate + Glycine. Glycine + 2-Oxoglutarate <=> Glyoxylate + L-Glutamate (R00372, EC 2.6.1.44). Catalysed by alanine-glyoxylate transaminase / serine-glyoxylate transaminase / serine-pyruvate transaminase: NCU01821.
* Alternative to step 5: Glyoxylate => Glycine. L-Alanine + Glyoxylate <=> Pyruvate + Glycine (R00369, EC 2.6.1.44). Catalysed by alanine-glyoxylate transaminase / serine-glyoxylate transaminase / serine-pyruvate transaminase: NCU01821.
6) Glycine <=> L-Serine. 5,10-Methylenetetrahydrofolate + Glycine + H2O <=> Tetrahydrofolate + L-Serine (R00945, EC 2.1.2.1). Catalysed by glycine hydroxymethyltransferase: for (NCU02274), NCU05805.
7) L-Serine + Glyoxylate <=> Hydroxypyruvate + Glycine (R00588, EC 2.6.1.45). Catalysed by alanine-glyoxylate transaminase / serine-glyoxylate transaminase / serine-pyruvate transaminase: NCU01821.
8) Hydroxypyruvate <=> D-Glycerate. D-Glycerate + NAD+ <=> Hydroxypyruvate + NADH + H+ (R01388, EC 1.1.1.26). Catalysed by glyoxylate reductase: NCU07931.
9) D-Glycerate <=> 3-Phospho-D-glycerate. ATP + D-Glycerate <=> ADP + 3-Phospho-D-glycerate (R01514, EC 2.7.1.31). Catalysed by D-glycerate 3-kinase: NCU08827.
10) From the product of step 7: Glycine <=> Ammonia. Glycine + Tetrahydrofolate + NAD+ <=> 5,10-Methylenetetrahydrofolate + Ammonia + CO2 + NADH + H+ (R01221, EC 1.4.1.27). Catalysed by glycine cleavage system P protein (glycine dehydrogenase): NCU02475; dihydrolipoyl dehydrogenase: NCU02407; glycine cleavage system T protein (aminomethyltransferase): NCU02727; glycine cleavage system H protein: NCU08877.

## Siroheme biosynthesis, glutamyl-tRNA => siroheme (module M00846, partly present)
1) L-Glutamyl-tRNA(Glu) <=> (S)-4-Amino-5-oxopentanoate. Reaction R04109. No gene is listed for this step.
2) (S)-4-Amino-5-oxopentanoate <=> 5-Aminolevulinate. Reaction R02272 (NCU09304), as in step 3 of module M00121.
3) 5-Aminolevulinate <=> Porphobilinogen. Reaction R00036 (NCU01013), as in step 2 of module M00868.
4) Porphobilinogen <=> Hydroxymethylbilane. Reaction R00084 (NCU10292), as in step 3 of module M00868.
5) Hydroxymethylbilane <=> Uroporphyrinogen III. Reaction R03165 (NCU02395), as in step 4 of module M00868.
6) Uroporphyrinogen III <=> Precorrin 2. 2 S-Adenosyl-L-methionine + Uroporphyrinogen III <=> 2 S-Adenosyl-L-homocysteine + Precorrin 2 (R03194, EC 2.1.1.107). Catalysed by uroporphyrin-III C-methyltransferase: NCU00602.
7) Precorrin 2 <=> Sirohydrochlorin. Precorrin 2 + NAD+ <=> Sirohydrochlorin + NADH + H+ (R03947, EC 1.3.1.76). Catalysed by precorrin-2 dehydrogenase / sirohydrochlorin ferrochelatase: NCU07585.
8) Sirohydrochlorin <=> Siroheme. Siroheme + 2 H+ <=> Fe2+ + Sirohydrochlorin (R02864, EC 4.99.1.4). Catalysed by precorrin-2 dehydrogenase / sirohydrochlorin ferrochelatase: NCU07585.

## Riboflavin biosynthesis, plants and bacteria, GTP => riboflavin/FMN/FAD (module M00125, partly present)
1) GTP <=> 2,5-Diamino-6-(5-phospho-D-ribosylamino)pyrimidin-4(3H)-one. GTP + 4 H2O <=> Formate + 2,5-Diamino-6-(5-phospho-D-ribosylamino)pyrimidin-4(3H)-one + 2 Orthophosphate (R00425, EC 3.5.4.25). Catalysed by GTP cyclohydrolase II: rib-4 (NCU07188).
2) 2,5-Diamino-6-(5-phospho-D-ribosylamino)pyrimidin-4(3H)-one <=> 5-Amino-6-(5'-phosphoribosylamino)uracil. Reaction R03459. No gene is listed for this step.
3) 5-Amino-6-(5'-phosphoribosylamino)uracil <=> 5-Amino-6-(5'-phospho-D-ribitylamino)uracil. Reaction R03458. No gene is listed for this step.
4) 5-Amino-6-(5'-phospho-D-ribitylamino)uracil <=> 5-Amino-6-(1-D-ribitylamino)uracil. Reaction R07280. No gene is listed for this step.
5) New starting compound: D-Ribulose 5-phosphate <=> L-3,4-Dihydroxybutan-2-one 4-phosphate. D-Ribulose 5-phosphate <=> L-3,4-Dihydroxybutan-2-one 4-phosphate + Formate (R07281, EC 4.1.99.12). Catalysed by 3,4-dihydroxy 2-butanone 4-phosphate synthase: NCU05983.
6) 5-Amino-6-(1-D-ribitylamino)uracil + L-3,4-Dihydroxybutan-2-one 4-phosphate <=> 6,7-Dimethyl-8-(D-ribityl)lumazine. 5-Amino-6-(1-D-ribitylamino)uracil + L-3,4-Dihydroxybutan-2-one 4-phosphate <=> 6,7-Dimethyl-8-(D-ribityl)lumazine + 2 H2O + Orthophosphate (R04457, EC 2.5.1.78). Catalysed by 6,7-dimethyl-8-ribityllumazine synthase: NCU09371.
